Path2Models BMID000000142708: Terpenoid backbone biosynthesis
Organism: Oligotropha carboxidovorans (strain ATCC 49405 / DSM 1227 / OM5)
16 reactions and 25 genes.
The model assigns no subsystems; reactions are grouped by the KEGG pathway of their KEGG reaction, so a group may be only a fragment of its pathway. Arrows are two-way because the pipeline did not curate directions.

1. Acetyl-CoA:acetyl-CoA C-acetyltransferase, EC 2.3.1.16, 2.3.1.9
   CoA + acetoacetyl-CoA(4-) ⇌ 2 acetyl-CoA(4-)  (intracellular)
   Genes: OCA5_c04030 or OCA5_c06900 or OCA5_c27460 or OCA5_c29670

2. 1-Deoxy-D-xylulose-5-phosphate pyruvate-lyase (carboxylating), EC 2.2.1.7
   H(+) + pyruvate + D-glyceraldehyde 3-phosphate ⇌ CO(2) + 1-deoxy-D-xylulose 5-phosphate(2-)  (intracellular)
   Genes: OCA5_c11860 or MetaCyc_GJPZ_1186_MONOMER or MetaCyc_GJPZ_1402_MONOMER

3. 1-Deoxy-D-xylulose-5-phosphate isomeroreductase, EC 1.1.1.267
   H(+) + NADPH + 1-deoxy-D-xylulose 5-phosphate(2-) ⇌ 2-C-methyl-D-erythritol 4-phosphate(2-) + NADP(+)  (intracellular)
   Genes: OCA5_c20620 or MetaCyc_GJPZ_2062_MONOMER

4. CTP: 2-C-Methyl-D-erythritol 4-phosphate cytidylyltransferase, EC 2.7.7.60
   H(+) + diphosphate(3-) + 4-CDP-2-C-methyl-D-erythritol(2-) ⇌ H(+) + 2-C-methyl-D-erythritol 4-phosphate(2-) + CTP(3-)  (intracellular)
   Genes: OCA5_c19350 or MetaCyc_GJPZ_1935_MONOMER

5. dimethyallyl diphosphate:NADP+ oxidoreductase, EC 1.17.1.2
   Dimethylallyl diphosphate + H2O + NADP(+) ⇌ H(+) + NADPH + 1-hydroxy-2-methyl-2-(E)-butenyl 4-diphosphate  (intracellular)
   Genes: OCA5_c07870 or OCA5_c14010 or MetaCyc_GJPZ_787_MONOMER or MetaCyc_GJPZ_1401_MONOMER

6. (E)-4-hydroxy-3-methylbut-2-en-1-yl-diphosphate:oxidized ferredoxin oxidoreductase (hydrating), EC 1.17.7.1
   H(+) + 2-C-methyl-D-erythritol 2,4-cyclic diphosphate(2-) + 2 reduced ferredoxin ⇌ 2 oxidized ferredoxin + H2O + 1-hydroxy-2-methyl-2-(E)-butenyl 4-diphosphate  (intracellular)
   Genes: OCA5_c03920 or MetaCyc_GJPZ_392_MONOMER

7. R08210, EC 1.17.1.2
   Dimethylallyl diphosphate + H2O + NAD(+) ⇌ H(+) + NADH(2-) + 1-hydroxy-2-methyl-2-(E)-butenyl 4-diphosphate  (intracellular)
   Genes: OCA5_c07870 or OCA5_c14010

8. isopentenyl-diphosphate:NAD(P)+ oxidoreductase, EC 1.17.1.2
   H2O + NADP(+) + Isopentenyl diphosphate ⇌ H(+) + NADPH + 1-hydroxy-2-methyl-2-(E)-butenyl 4-diphosphate  (intracellular)
   Genes: OCA5_c07870 or OCA5_c14010 or MetaCyc_GJPZ_787_MONOMER or MetaCyc_GJPZ_1401_MONOMER

9. isopentenyl-diphosphate:NAD+ oxidoreductase, EC 1.17.1.2
   H2O + NAD(+) + Isopentenyl diphosphate ⇌ H(+) + NADH(2-) + 1-hydroxy-2-methyl-2-(E)-butenyl 4-diphosphate  (intracellular)
   Genes: OCA5_c07870 or OCA5_c14010

10. ATP:4-(Cytidine 5'-diphospho)-2-C-methyl-D-erythritol 2-phosphotransferase, EC 2.7.1.148
   H(+) + 4-CDP-2-C-methyl-D-erythritol 2-phosphate + ADP ⇌ 4-CDP-2-C-methyl-D-erythritol(2-) + ATP  (intracellular)
   Genes: OCA5_c11280 or MetaCyc_GJPZ_1128_MONOMER

11. 2-Phospho-4-(cytidine 5'-diphospho)-2-C-methyl-D-erythritol CMP-lyase (cyclizing), EC 4.6.1.12
   4-CDP-2-C-methyl-D-erythritol 2-phosphate ⇌ 2-C-methyl-D-erythritol 2,4-cyclic diphosphate(2-) + CMP  (intracellular)
   Genes: OCA5_c19350 or MetaCyc_GJPZ_1935_MONOMER

12. Isopentenyl-diphosphate delta3-delta2-isomerase, EC 5.3.3.2
   Dimethylallyl diphosphate ⇌ Isopentenyl diphosphate  (intracellular)

13. GPPSYN-RXN, EC 2.5.1.1, 2.5.1.10, 2.5.1.29
   Dimethylallyl diphosphate + Isopentenyl diphosphate ⇌ Geranyl diphosphate + diphosphate(3-)  (intracellular)
   Genes: OCA5_c03950

14. Geranyl-diphosphate:isopentenyl-diphosphate geranyltrans-transferase, EC 2.5.1.1, 2.5.1.10, 2.5.1.29
   Geranyl diphosphate + Isopentenyl diphosphate ⇌ diphosphate(3-) + Farnesyl diphosphate  (intracellular)
   Genes: OCA5_c03950 or MetaCyc_GJPZ_395_MONOMER

15. (2E,6E)-farnesyl-diphosphate:isopentenyl-diphosphate cistransferase (adding 8 isopentenyl units), EC 2.5.1.31
   Farnesyl diphosphate + 8 Isopentenyl diphosphate ⇌ 8 diphosphate(3-) + Undecaprenyl diphosphate  (intracellular)
   Genes: OCA5_c20640 or MetaCyc_GJPZ_2064_MONOMER

16. (2E,6E)-farnesyl-diphosphate:isopentenyl-diphosphate farnesyltranstransferase (adding 5 isopentenyl units), EC 2.5.1.90
   Farnesyl diphosphate + 5 Isopentenyl diphosphate ⇌ 5 diphosphate(3-) + all-trans-Octaprenyl diphosphate  (intracellular)
   Genes: OCA5_c11290 or MetaCyc_GJPZ_1129_MONOMER